One subsystem of v1 (niazchebuet/mazie_CH), a genome-scale metabolic model of Zea mays: 102 reactions and 59 genes (part 1 of 2).
The model file names no subsystems; reactions are grouped by the subsystem or pathway that their identifiers have in BiGG, VMH, KEGG or MetaCyc, so a group may be only a fragment of its pathway.

1. Acetyl-CoA carbon-dioxide ligase (ADP-forming)
   ATP + Acetyl-CoA + HCO3 -> ADP + Orthophosphate + Malonyl-CoA  ( Mesophyll cytosol)
   Genes: LOC100193636 [GRMZM2G377341]

2. Oleoyl-[acyl-carrier protein] hydrolase
   H2O + Hexadecanoyl-[Acp] -> C16:0-Ffa + Acp  ( Bundle sheath cytosol)
   Genes: NP_001150639 or LOC100191192 or NP_001150639 or LOC100283590 or LOC100191192 or LOC100283590

3. fatty-acyl-ACP hydrolase
   H2O + Myristoyl-Acps <-> Acp + Tetradecanoic Acid  ( Bundle sheath cytosol)
   Genes: LOC100283590 [GRMZM2G007489]

4. Oleoyl-[acyl-carrier protein] hydrolase
   H2O + Hexadecanoyl-[Acp] -> Acp + C16:0-Ffa  ( Bundle sheath mitochondria)
   Genes: NP_001150639 or LOC100191192 or NP_001150639 or LOC100283590 or LOC100191192 or LOC100283590

5. fatty-acyl-ACP hydrolase
   H2O + Myristoyl-Acps <-> Acp + Tetradecanoic Acid  ( Bundle sheath mitochondria)
   Genes: LOC100283590 [GRMZM2G007489]

6. Oleoyl-[acyl-carrier protein] hydrolase
   H2O + Hexadecanoyl-[Acp] -> Acp + C16:0-Ffa  ( Bundle sheath plastid)
   Genes: NP_001150639 or LOC100191192 or NP_001150639 or LOC100283590 or LOC100191192 or LOC100283590

7. acetyl-CoA [acyl-carrier-protein] S-acetyltransferase
   Acp + Acetyl-CoA <-> CoA + Acetyl-[Acyl-Carrier Protein]  ( Bundle sheath plastid)
   Genes: LOC100274137 [GRMZM2G007757]

8. Acyl-[acyl-carrier-protein] malonyl-[acyl-carrier-protein] C-acyltransferase (decarboxylating)
   Malonyl-[Acyl-Carrier Protein] + Acetyl-[Acyl-Carrier Protein] <-> Acp + CO2 + Acetoacetyl-[Acp]  ( Bundle sheath plastid)
   Genes: LOC100280714 [GRMZM2G022563]

9. fatty-acyl-ACP hydrolase
   H2O + Myristoyl-Acps <-> Acp + Tetradecanoic Acid  ( Bundle sheath plastid)
   Genes: LOC100283590 [GRMZM2G007489]

10. Palmitate CoA ligase (AMP-forming)
   ATP + CoA + C16:0-Ffa <-> Diphosphate + AMP + C16:0-Fa_CoA  ( Bundle sheath plastid)
   Genes: LOC100281785 [GRMZM2G104847] or LOC100383523 [GRMZM2G152127] or LOC103640823 [GRMZM2G118286] or LOC100281546 [GRMZM2G059381] or LOC103644323 [GRMZM2G016774] or LOC100281538 [GRMZM2G098596] or LOC100281538 [GRMZM2G176546] or LOC100279270 [GRMZM2G101875] or LOC103632349 [GRMZM2G002614] or LOC100304373 [GRMZM2G339336] or LOC100304373 [GRMZM5G840955] or LOC103654554 [GRMZM2G117064] or LOC103632349 [GRMZM5G861300]

11. Oleoyl-[acyl-carrier protein] hydrolase
   H2O + Hexadecanoyl-[Acp] -> C16:0-Ffa + Acp  ( Bundle Sheath Peroxisome)
   Genes: NP_001150639 or LOC100191192 or NP_001150639 or LOC100283590 or LOC100191192 or LOC100283590

12. Oleoyl-[acyl-carrier protein] hydrolase
   H2O + Hexadecanoyl-[Acp] -> C16:0-Ffa + Acp  ( Mesophyll cytosol)
   Genes: NP_001150639 or LOC100191192 or NP_001150639 or LOC100283590 or LOC100191192 or LOC100283590

13. fatty-acyl-ACP hydrolase
   H2O + Myristoyl-Acps <-> Acp + Tetradecanoic Acid  ( Mesophyll cytosol)
   Genes: LOC100283590 [GRMZM2G007489]

14. Oleoyl-[acyl-carrier-protein] hydrolase
   H2O + Oleoyl-[Acyl-Carrier Protein] -> Acp + (9Z)-Octadecenoic Acid  ( Bundle sheath mitochondria)
   Genes: LOC100281497 [GRMZM2G406603] or LOC100284999 [GRMZM2G079308] or LOC100281497 [GRMZM2G406603] or LOC100283590 [GRMZM2G007489] or LOC100281497 [GRMZM2G406603] or LOC100191192 [GRMZM2G143955] or LOC100281497 [GRMZM2G406603] or LOC100284340 [GRMZM2G102878] or LOC100281497 [GRMZM2G406603] or GRMZM2G407920 or LOC100281497 [GRMZM2G406603] or GRMZM2G371620 or LOC100284999 [GRMZM2G079308] or LOC100283590 [GRMZM2G007489] or LOC100284999 [GRMZM2G079308] or LOC100191192 [GRMZM2G143955] or LOC100284999 [GRMZM2G079308] or LOC100284340 [GRMZM2G102878] or LOC100284999 [GRMZM2G079308] or GRMZM2G407920 or LOC100284999 [GRMZM2G079308] or GRMZM2G371620 or LOC100283590 [GRMZM2G007489] or LOC100191192 [GRMZM2G143955] or LOC100283590 [GRMZM2G007489] or LOC100284340 [GRMZM2G102878] or LOC100283590 [GRMZM2G007489] or GRMZM2G407920 or LOC100283590 [GRMZM2G007489] or GRMZM2G371620 or LOC100191192 [GRMZM2G143955] or LOC100284340 [GRMZM2G102878] or LOC100191192 [GRMZM2G143955] or GRMZM2G407920 or LOC100191192 [GRMZM2G143955] or GRMZM2G371620 or LOC100284340 [GRMZM2G102878] or GRMZM2G407920 or LOC100284340 [GRMZM2G102878] or GRMZM2G371620 or GRMZM2G407920 or GRMZM2G371620 or LOC100284647 [GRMZM2G017382]

15. Oleoyl-[acyl-carrier-protein] hydrolase
   H2O + Oleoyl-[Acyl-Carrier Protein] -> Acp + (9Z)-Octadecenoic Acid  ( Mesophyll mitochondria)
   Genes: LOC100281497 [GRMZM2G406603] or LOC100284999 [GRMZM2G079308] or LOC100281497 [GRMZM2G406603] or LOC100283590 [GRMZM2G007489] or LOC100281497 [GRMZM2G406603] or LOC100191192 [GRMZM2G143955] or LOC100281497 [GRMZM2G406603] or LOC100284340 [GRMZM2G102878] or LOC100281497 [GRMZM2G406603] or GRMZM2G407920 or LOC100281497 [GRMZM2G406603] or GRMZM2G371620 or LOC100284999 [GRMZM2G079308] or LOC100283590 [GRMZM2G007489] or LOC100284999 [GRMZM2G079308] or LOC100191192 [GRMZM2G143955] or LOC100284999 [GRMZM2G079308] or LOC100284340 [GRMZM2G102878] or LOC100284999 [GRMZM2G079308] or GRMZM2G407920 or LOC100284999 [GRMZM2G079308] or GRMZM2G371620 or LOC100283590 [GRMZM2G007489] or LOC100191192 [GRMZM2G143955] or LOC100283590 [GRMZM2G007489] or LOC100284340 [GRMZM2G102878] or LOC100283590 [GRMZM2G007489] or GRMZM2G407920 or LOC100283590 [GRMZM2G007489] or GRMZM2G371620 or LOC100191192 [GRMZM2G143955] or LOC100284340 [GRMZM2G102878] or LOC100191192 [GRMZM2G143955] or GRMZM2G407920 or LOC100191192 [GRMZM2G143955] or GRMZM2G371620 or LOC100284340 [GRMZM2G102878] or GRMZM2G407920 or LOC100284340 [GRMZM2G102878] or GRMZM2G371620 or GRMZM2G407920 or GRMZM2G371620 or LOC100284647 [GRMZM2G017382]

16. fatty-acyl-ACP hydrolase
   H2O + Myristoyl-Acps <-> Acp + Tetradecanoic Acid  ( Mesophyll mitochondria)
   Genes: LOC100283590 [GRMZM2G007489]

17. Acyl-[acyl-carrier-protein],hydrogen-donor oxygen oxidoreductase
   Oxygen + Donor-H2 + Octadecanoyl-[Acyl-Carrier Protein] <-> 2 H2O + Acceptor + Oleoyl-[Acyl-Carrier Protein]  ( Bundle sheath plastid)
   Genes: LOC100284973 [GRMZM2G143625]

18. Oleoyl-[acyl-carrier-protein] hydrolase
   H2O + Oleoyl-[Acyl-Carrier Protein] -> Acp + (9Z)-Octadecenoic Acid  ( Bundle sheath plastid)
   Genes: LOC100281497 [GRMZM2G406603] or LOC100284999 [GRMZM2G079308] or LOC100281497 [GRMZM2G406603] or LOC100283590 [GRMZM2G007489] or LOC100281497 [GRMZM2G406603] or LOC100191192 [GRMZM2G143955] or LOC100281497 [GRMZM2G406603] or LOC100284340 [GRMZM2G102878] or LOC100281497 [GRMZM2G406603] or GRMZM2G407920 or LOC100281497 [GRMZM2G406603] or GRMZM2G371620 or LOC100284999 [GRMZM2G079308] or LOC100283590 [GRMZM2G007489] or LOC100284999 [GRMZM2G079308] or LOC100191192 [GRMZM2G143955] or LOC100284999 [GRMZM2G079308] or LOC100284340 [GRMZM2G102878] or LOC100284999 [GRMZM2G079308] or GRMZM2G407920 or LOC100284999 [GRMZM2G079308] or GRMZM2G371620 or LOC100283590 [GRMZM2G007489] or LOC100191192 [GRMZM2G143955] or LOC100283590 [GRMZM2G007489] or LOC100284340 [GRMZM2G102878] or LOC100283590 [GRMZM2G007489] or GRMZM2G407920 or LOC100283590 [GRMZM2G007489] or GRMZM2G371620 or LOC100191192 [GRMZM2G143955] or LOC100284340 [GRMZM2G102878] or LOC100191192 [GRMZM2G143955] or GRMZM2G407920 or LOC100191192 [GRMZM2G143955] or GRMZM2G371620 or LOC100284340 [GRMZM2G102878] or GRMZM2G407920 or LOC100284340 [GRMZM2G102878] or GRMZM2G371620 or GRMZM2G407920 or GRMZM2G371620 or LOC100284647 [GRMZM2G017382]

19. Dodecanoyl-[acyl-carrier protein]  malonyl-CoA C-acyltransferase(decarboxylating, oxoacyl- and enoyl-reducing and thioester-hydrolysing)
   NADP + Dodecanoyl-[Acyl-Carrier Protein] <-> H+ + NADPH + Dodec-2-Enoyl-Acps  ( Bundle sheath cytosol)

20. Dodecanoyl-[acyl-carrier protein]  malonyl-CoA C-acyltransferase(decarboxylating, oxoacyl- and enoyl-reducing and thioester-hydrolysing)
   NADP + Dodecanoyl-[Acyl-Carrier Protein] <-> H+ + NADPH + Dodec-2-Enoyl-Acps  ( Mesophyll cytosol)

21. dodecanoyl-[acyl-carrier-protein] malonyl-[acyl-carrier-protein] C-acyltransferase (decarboxylating)
   Malonyl-[Acyl-Carrier Protein] + Dodecanoyl-[Acyl-Carrier Protein] -> CO2 + Acp + 3-Oxotetradecanoyl-[Acp]  ( Bundle sheath cytosol)
   Genes: LOC100280714 [GRMZM2G022563]

22. dodecanoyl-[acyl-carrier-protein] malonyl-[acyl-carrier-protein] C-acyltransferase (decarboxylating)
   Malonyl-[Acyl-Carrier Protein] + Dodecanoyl-[Acyl-Carrier Protein] -> CO2 + Acp + 3-Oxotetradecanoyl-[Acp]  ( Bundle sheath mitochondria)
   Genes: LOC100280714 [GRMZM2G022563]

23. dodecanoyl-[acyl-carrier-protein] malonyl-[acyl-carrier-protein] C-acyltransferase (decarboxylating)
   Malonyl-[Acyl-Carrier Protein] + Dodecanoyl-[Acyl-Carrier Protein] -> Acp + CO2 + 3-Oxotetradecanoyl-[Acp]  ( Bundle sheath plastid)
   Genes: LOC100280714 [GRMZM2G022563]

24. dodecanoyl-[acyl-carrier-protein] malonyl-[acyl-carrier-protein] C-acyltransferase (decarboxylating)
   Malonyl-[Acyl-Carrier Protein] + Dodecanoyl-[Acyl-Carrier Protein] -> CO2 + Acp + 3-Oxotetradecanoyl-[Acp]  ( Bundle Sheath Peroxisome)
   Genes: LOC100280714 [GRMZM2G022563]

25. dodecanoyl-[acyl-carrier-protein] malonyl-[acyl-carrier-protein] C-acyltransferase (decarboxylating)
   Malonyl-[Acyl-Carrier Protein] + Dodecanoyl-[Acyl-Carrier Protein] -> Acp + CO2 + 3-Oxotetradecanoyl-[Acp]  ( Mesophyll cytosol)
   Genes: LOC100280714 [GRMZM2G022563]

26. dodecanoyl-[acyl-carrier-protein] malonyl-[acyl-carrier-protein] C-acyltransferase (decarboxylating)
   Malonyl-[Acyl-Carrier Protein] + Dodecanoyl-[Acyl-Carrier Protein] -> CO2 + Acp + 3-Oxotetradecanoyl-[Acp]  ( Mesophyll mitochondria)
   Genes: LOC100280714 [GRMZM2G022563]

27. butyryl-[acyl-carrier protein] malonyl-[acyl-carrier-protein] C-acyltransferase (decarboxylating)
   Malonyl-[Acyl-Carrier Protein] + Butanoyl-Acps -> CO2 + Acp + 3-Oxohexanoyl-[Acp]  ( Bundle sheath cytosol)
   Genes: LOC100280714 [GRMZM2G022563]

28. butyryl-[acyl-carrier protein] malonyl-[acyl-carrier-protein] C-acyltransferase (decarboxylating)
   Malonyl-[Acyl-Carrier Protein] + Butanoyl-Acps -> CO2 + Acp + 3-Oxohexanoyl-[Acp]  ( Bundle sheath mitochondria)
   Genes: LOC100280714 [GRMZM2G022563]

29. butyryl-[acyl-carrier protein] malonyl-[acyl-carrier-protein] C-acyltransferase (decarboxylating)
   Malonyl-[Acyl-Carrier Protein] + Butanoyl-Acps -> Acp + CO2 + 3-Oxohexanoyl-[Acp]  ( Bundle sheath plastid)
   Genes: LOC100280714 [GRMZM2G022563]

30. butyryl-[acyl-carrier protein] malonyl-[acyl-carrier-protein] C-acyltransferase (decarboxylating)
   Malonyl-[Acyl-Carrier Protein] + Butanoyl-Acps -> CO2 + Acp + 3-Oxohexanoyl-[Acp]  ( Bundle Sheath Peroxisome)
   Genes: LOC100280714 [GRMZM2G022563]

31. butyryl-[acyl-carrier protein] malonyl-[acyl-carrier-protein] C-acyltransferase (decarboxylating)
   Malonyl-[Acyl-Carrier Protein] + Butanoyl-Acps -> Acp + CO2 + 3-Oxohexanoyl-[Acp]  ( Mesophyll cytosol)
   Genes: LOC100280714 [GRMZM2G022563]

32. butyryl-[acyl-carrier protein] malonyl-[acyl-carrier-protein] C-acyltransferase (decarboxylating)
   Malonyl-[Acyl-Carrier Protein] + Butanoyl-Acps -> CO2 + Acp + 3-Oxohexanoyl-[Acp]  ( Mesophyll mitochondria)
   Genes: LOC100280714 [GRMZM2G022563]

33. (3R)-3-Hydroxybutanoyl-[acyl-carrier-protein] hydro-lyase
   (R)-3-Hydroxyhexanoyl-[Acp] <-> H2O + Trans-Hex-2-Enoyl-[Acp]  ( Bundle sheath cytosol)
   Genes: NP_001150639

34. (3R)-3-Hydroxybutanoyl-[acyl-carrier-protein] hydro-lyase
   (R)-3-Hydroxyhexanoyl-[Acp] <-> H2O + Trans-Hex-2-Enoyl-[Acp]  ( Bundle sheath mitochondria)
   Genes: NP_001150639

35. (3R)-3-Hydroxybutanoyl-[acyl-carrier-protein] hydro-lyase
   (R)-3-Hydroxyhexanoyl-[Acp] <-> H2O + Trans-Hex-2-Enoyl-[Acp]  ( Bundle sheath plastid)
   Genes: NP_001150639

36. (3R)-3-Hydroxybutanoyl-[acyl-carrier-protein] hydro-lyase
   (R)-3-Hydroxyhexanoyl-[Acp] <-> H2O + Trans-Hex-2-Enoyl-[Acp]  ( Bundle Sheath Peroxisome)
   Genes: NP_001150639

37. (3R)-3-Hydroxybutanoyl-[acyl-carrier-protein] hydro-lyase
   (R)-3-Hydroxyhexanoyl-[Acp] <-> H2O + Trans-Hex-2-Enoyl-[Acp]  ( Mesophyll cytosol)
   Genes: NP_001150639

38. (3R)-3-Hydroxybutanoyl-[acyl-carrier-protein] hydro-lyase
   (R)-3-Hydroxyhexanoyl-[Acp] <-> H2O + Trans-Hex-2-Enoyl-[Acp]  ( Mesophyll mitochondria)
   Genes: NP_001150639

39. Decanoyl-[acyl-carrier protein] malonyl-[acyl-carrier-protein] C-acyltransferase (decarboxylating)
   Malonyl-[Acyl-Carrier Protein] + Decanoyl-[Acp] -> CO2 + Acp + 3-Oxododecanoyl-[Acp]  ( Bundle sheath cytosol)
   Genes: LOC100280714 [GRMZM2G022563]

40. Decanoyl-[acyl-carrier protein] malonyl-[acyl-carrier-protein] C-acyltransferase (decarboxylating)
   Malonyl-[Acyl-Carrier Protein] + Decanoyl-[Acp] -> CO2 + Acp + 3-Oxododecanoyl-[Acp]  ( Bundle sheath mitochondria)
   Genes: LOC100280714 [GRMZM2G022563]

41. Decanoyl-[acyl-carrier protein] malonyl-[acyl-carrier-protein] C-acyltransferase (decarboxylating)
   Malonyl-[Acyl-Carrier Protein] + Decanoyl-[Acp] -> Acp + CO2 + 3-Oxododecanoyl-[Acp]  ( Bundle sheath plastid)
   Genes: LOC100280714 [GRMZM2G022563]

42. Decanoyl-[acyl-carrier protein] malonyl-[acyl-carrier-protein] C-acyltransferase (decarboxylating)
   Malonyl-[Acyl-Carrier Protein] + Decanoyl-[Acp] -> CO2 + Acp + 3-Oxododecanoyl-[Acp]  ( Bundle Sheath Peroxisome)
   Genes: LOC100280714 [GRMZM2G022563]

43. Decanoyl-[acyl-carrier protein] malonyl-[acyl-carrier-protein] C-acyltransferase (decarboxylating)
   Malonyl-[Acyl-Carrier Protein] + Decanoyl-[Acp] -> Acp + CO2 + 3-Oxododecanoyl-[Acp]  ( Mesophyll cytosol)
   Genes: LOC100280714 [GRMZM2G022563]

44. Decanoyl-[acyl-carrier protein] malonyl-[acyl-carrier-protein] C-acyltransferase (decarboxylating)
   Malonyl-[Acyl-Carrier Protein] + Decanoyl-[Acp] -> CO2 + Acp + 3-Oxododecanoyl-[Acp]  ( Mesophyll mitochondria)
   Genes: LOC100280714 [GRMZM2G022563]

45. Hexadecanoyl-[acyl-carrier protein] malonyl-CoA C-acyltransferase(decarboxylating, oxoacyl- and enoyl-reducing)
   H+ + NADH + Trans-Hexadec-2-Enoyl-[Acp] -> NAD + Hexadecanoyl-[Acp]  ( Mesophyll mitochondria)
   Genes: LOC100193519 [GRMZM2G070422] or GRMZM2G125052

46. Oleoyl-[acyl-carrier protein] hydrolase
   H2O + Hexadecanoyl-[Acp] -> Acp + C16:0-Ffa  ( Mesophyll mitochondria)
   Genes: NP_001150639 or LOC100191192 or NP_001150639 or LOC100283590 or LOC100191192 or LOC100283590

47. 3oxoacyl-acp synthase (c18:0)
   Malonyl-[Acyl-Carrier Protein] + Hexadecanoyl-[Acp] -> Acp + CO2 + 3-Oxo-Stearoyl-Acps  ( Bundle sheath plastid)
   Genes: LOC100383498 [GRMZM2G152105] or LOC100274137 [GRMZM2G007757]

48. 3hydroxyacyl-acp dehydratase (c18:0)
   3-Hydroxyoctadecanoyl-[Acp] -> H2O + (2E)-Octadecenoyl-[Acp]  ( Bundle sheath plastid)
   Genes: LOC100273566 [GRMZM2G024482] or LOC100283232 [GRMZM2G055667] or LOC100273566 [GRMZM2G024482] or GRMZM2G151087 or LOC100283232 [GRMZM2G055667] or GRMZM2G151087

49. fatty-acyl-ACP hydrolase
   H2O + Decanoyl-[Acp] -> Acp + Decanoic Acid  ( Bundle sheath cytosol)
   Genes: LOC100283590 [GRMZM2G007489]

50. fatty-acyl-ACP hydrolase
   H2O + Decanoyl-[Acp] -> Acp + Decanoic Acid  ( Bundle sheath mitochondria)
   Genes: LOC100283590 [GRMZM2G007489]

51. fatty-acyl-ACP hydrolase
   H2O + Decanoyl-[Acp] -> Acp + Decanoic Acid  ( Bundle sheath plastid)
   Genes: LOC100283590 [GRMZM2G007489]

52. fatty-acyl-ACP hydrolase
   H2O + Decanoyl-[Acp] -> Acp + Decanoic Acid  ( Mesophyll cytosol)
   Genes: LOC100283590 [GRMZM2G007489]

53. fatty-acyl-ACP hydrolase
   H2O + Decanoyl-[Acp] -> Acp + Decanoic Acid  ( Mesophyll mitochondria)
   Genes: LOC100283590 [GRMZM2G007489]

54. rxn12017
   Oxygen + Donor-H2 + Hexadecanoyl-[Acp] -> 2 H2O + Acceptor + 2-Hexadecenoyl-Acps  ( Bundle sheath plastid)
   Genes: LOC100273826 [GRMZM2G316362] or GRMZM2G064056

55. rxn11699
   H2O + 2-Hexadecenoyl-Acps -> Acp + (9Z)-Hexadecenoic Acid  ( Bundle sheath plastid)
   Genes: LOC100283590 [GRMZM2G007489] or LOC100191192 [GRMZM2G143955]

56. fatty-acyl-ACP hydrolase
   H2O + Octadecanoyl-[Acyl-Carrier Protein] -> Acp + C18:0-Ffa  ( Bundle sheath plastid)
   Genes: LOC100283590 [GRMZM2G007489] or LOC100191192 [GRMZM2G143955]

57. Palmitate CoA ligase (AMP-forming)
   CoA + ATP + C16:0-Ffa <-> Diphosphate + AMP + C16:0-Fa_CoA  ( Mesophyll plastid)
   Genes: LOC100281785 [GRMZM2G104847] or LOC100383523 [GRMZM2G152127] or LOC103640823 [GRMZM2G118286] or LOC100281546 [GRMZM2G059381] or LOC103644323 [GRMZM2G016774] or LOC100281538 [GRMZM2G098596] or LOC100281538 [GRMZM2G176546] or LOC100279270 [GRMZM2G101875] or LOC103632349 [GRMZM2G002614] or LOC100304373 [GRMZM2G339336] or LOC100304373 [GRMZM5G840955] or LOC103654554 [GRMZM2G117064] or LOC103632349 [GRMZM5G861300]

58. acetyl-CoA [acyl-carrier-protein] S-acetyltransferase
   Acetyl-CoA + Acp <-> CoA + Acetyl-[Acyl-Carrier Protein]  ( Mesophyll plastid)
   Genes: LOC100274137 [GRMZM2G007757]

59. Acyl-[acyl-carrier-protein] malonyl-[acyl-carrier-protein] C-acyltransferase (decarboxylating)
   Malonyl-[Acyl-Carrier Protein] + Acetyl-[Acyl-Carrier Protein] <-> CO2 + Acetoacetyl-[Acp] + Acp  ( Mesophyll plastid)
   Genes: LOC100280714 [GRMZM2G022563]

60. Malonyl-CoA [acyl-carrier-protein] S-malonyltransferase
   Acp + Malonyl-CoA -> Malonyl-[Acyl-Carrier Protein] + CoA  ( Mesophyll plastid)
   Genes: LOC100283964 [GRMZM2G029543]

61. dodecanoyl-[acyl-carrier-protein] malonyl-[acyl-carrier-protein] C-acyltransferase (decarboxylating)
   Malonyl-[Acyl-Carrier Protein] + Dodecanoyl-[Acyl-Carrier Protein] -> CO2 + Acp + 3-Oxotetradecanoyl-[Acp]  ( Mesophyll plastid)
   Genes: LOC100280714 [GRMZM2G022563]

62. fatty-acyl-ACP hydrolase
   H2O + Myristoyl-Acps <-> Acp + Tetradecanoic Acid  ( Mesophyll plastid)
   Genes: LOC100283590 [GRMZM2G007489]

63. (3R)-3-Hydroxytetradecanoyl-[acyl-carrier-protein] NADP+ oxidoreductase
   H+ + NADPH + 3-Oxotetradecanoyl-[Acp] -> NADP + (3R)-3-Hydroxytetradecanoyl-[Acyl-Carrier Protein]  ( Mesophyll plastid)
   Genes: LOC100273168 [GRMZM2G099696] or LOC100272980 [GRMZM5G853065] or LOC100273168 [GRMZM2G099696] or LOC100272980 [GRMZM2G141256] or LOC100273168 [GRMZM2G099696] or LOC100274506 [GRMZM2G043602] or LOC100273168 [GRMZM2G099696] or LOC103646607 [GRMZM2G351023] or LOC100272980 [GRMZM5G853065] or LOC100272980 [GRMZM2G141256] or LOC100272980 [GRMZM5G853065] or LOC100274506 [GRMZM2G043602] or LOC100272980 [GRMZM5G853065] or LOC103646607 [GRMZM2G351023] or LOC100272980 [GRMZM2G141256] or LOC100274506 [GRMZM2G043602] or LOC100272980 [GRMZM2G141256] or LOC103646607 [GRMZM2G351023] or LOC100274506 [GRMZM2G043602] or LOC103646607 [GRMZM2G351023]

64. (3R)-3-Hydroxypalmitoyl-[acyl-carrier-protein] hydro-lyase
   (3R)-3-Hydroxytetradecanoyl-[Acyl-Carrier Protein] -> H2O + Tetradec-2-Enoyl-Acps  ( Mesophyll plastid)

65. Tetradecanoyl-[acyl-carrier protein] malonyl-CoA C-acyltransferase(decarboxylating, oxoacyl- and enoyl-reducing and thioester-hydrolysing)
   NADH + H+ + Tetradec-2-Enoyl-Acps -> NAD + Myristoyl-Acps  ( Mesophyll plastid)

66. Tetradecanoyl-[acyl-carrier protein] malonyl-[acyl-carrier-protein] C-acyltransferase (decarboxylating)
   Malonyl-[Acyl-Carrier Protein] + Myristoyl-Acps -> CO2 + Acp + 3-Oxo-Palmitoyl-Acps  ( Mesophyll plastid)
   Genes: LOC100280714 [GRMZM2G022563]

67. (3R)-3-Hydroxypalmitoyl-[acyl-carrier-protein] NADP+ oxidoreductase
   H+ + NADPH + 3-Oxo-Palmitoyl-Acps -> NADP + (3R)-3-Hydroxypalmitoyl-[Acyl-Carrier Protein]  ( Mesophyll plastid)

68. (3R)-3-Hydroxypalmitoyl-[acyl-carrier-protein] hydro-lyase
   (3R)-3-Hydroxypalmitoyl-[Acyl-Carrier Protein] -> H2O + Trans-Hexadec-2-Enoyl-[Acp]  ( Mesophyll plastid)

69. Hexadecanoyl-[acyl-carrier protein] malonyl-CoA C-acyltransferase(decarboxylating, oxoacyl- and enoyl-reducing)
   NADH + H+ + Trans-Hexadec-2-Enoyl-[Acp] -> NAD + Hexadecanoyl-[Acp]  ( Mesophyll plastid)
   Genes: LOC100193519 [GRMZM2G070422] or GRMZM2G125052

70. Oleoyl-[acyl-carrier protein] hydrolase
   H2O + Hexadecanoyl-[Acp] -> Acp + C16:0-Ffa  ( Mesophyll plastid)
   Genes: NP_001150639 or LOC100191192 or NP_001150639 or LOC100283590 or LOC100191192 or LOC100283590

71. 3oxoacyl-acp synthase (c18:0)
   Malonyl-[Acyl-Carrier Protein] + Hexadecanoyl-[Acp] -> CO2 + Acp + 3-Oxo-Stearoyl-Acps  ( Mesophyll plastid)
   Genes: LOC100383498 [GRMZM2G152105] or LOC100274137 [GRMZM2G007757]

72. 3oxoacyl-acp reductase (c18:0)
   H+ + NADPH + 3-Oxo-Stearoyl-Acps -> NADP + 3-Hydroxyoctadecanoyl-[Acp]  ( Mesophyll plastid)
   Genes: LOC100286139 [GRMZM2G115442] or LOC100273168 [GRMZM2G099696] or LOC100272980 [GRMZM5G853065] or LOC100273168 [GRMZM2G099696] or LOC100272980 [GRMZM2G141256] or LOC100273168 [GRMZM2G099696] or LOC100274506 [GRMZM2G043602] or LOC100273168 [GRMZM2G099696] or LOC103646607 [GRMZM2G351023] or LOC100272980 [GRMZM5G853065] or LOC100272980 [GRMZM2G141256] or LOC100272980 [GRMZM5G853065] or LOC100274506 [GRMZM2G043602] or LOC100272980 [GRMZM5G853065] or LOC103646607 [GRMZM2G351023] or LOC100272980 [GRMZM2G141256] or LOC100274506 [GRMZM2G043602] or LOC100272980 [GRMZM2G141256] or LOC103646607 [GRMZM2G351023] or LOC100274506 [GRMZM2G043602] or LOC103646607 [GRMZM2G351023]

Subsystem: Fatty acid biosynthesis